A KEGG organism pathway
Organism: Buchnera aphidicola USDA (Myzus persicae) (Prokaryotes > Bacteria > Enterobacteria > Buchnera)
Derived from the reference map by orthology, which does not show that the pathway is active here.

Reaction sequence 1 (genes listed for only part of it)
1. D-Ribulose 5-phosphate + Formaldehyde => D-arabino-Hex-3-ulose 6-phosphate. Reaction R05338. No gene is listed for this step.
2. D-arabino-Hex-3-ulose 6-phosphate => D-Fructose 6-phosphate. Reaction R05339. No gene is listed for this step.
3. D-Fructose 6-phosphate => D-Fructose 1,6-bisphosphate. ATP + D-Fructose 6-phosphate <=> ADP + D-Fructose 1,6-bisphosphate (R00756, EC 2.7.1.11). Catalysed by 6-phosphofructokinase 1: pfka (BUMPUSDA_CDS00291).
4. D-Fructose 1,6-bisphosphate <=> D-Glyceraldehyde 3-phosphate. D-Fructose 1,6-bisphosphate <=> Glycerone phosphate + D-Glyceraldehyde 3-phosphate (R01068, EC 4.1.2.13). Catalysed by fructose-bisphosphate aldolase, class II: fba (BUMPUSDA_CDS00148).

Further reactions
* Glycine => L-Serine. 5,10-Methylenetetrahydrofolate + Glycine + H2O <=> Tetrahydrofolate + L-Serine (R00945, EC 2.1.2.1). Catalysed by glycine hydroxymethyltransferase: glya (BUMPUSDA_CDS00308).
* 2-Phospho-D-glycerate <=> Phosphoenolpyruvate. 2-Phospho-D-glycerate <=> Phosphoenolpyruvate + H2O (R00658, EC 4.2.1.11). Catalysed by enolase 1/2/3: eno (BUMPUSDA_CDS00184).
* Acetate <=> Acetyl phosphate. ATP + Acetate <=> ADP + Acetyl phosphate (R00315, EC 2.7.2.1). Catalysed by acetate kinase: acka (BUMPUSDA_CDS00419).
* Acetyl phosphate <=> Acetyl-CoA. Acetyl-CoA + Orthophosphate <=> CoA + Acetyl phosphate (R00230, EC 2.3.1.8). Catalysed by phosphate acetyltransferase: pta (BUMPUSDA_CDS00418).
* 3-Phosphonooxypyruvate => O-Phospho-L-serine. O-Phospho-L-serine + 2-Oxoglutarate <=> 3-Phosphonooxypyruvate + L-Glutamate (R04173, EC 2.6.1.52). Catalysed by phosphoserine aminotransferase: serc (BUMPUSDA_CDS00283).
* L-Serine => 5,10-Methylenetetrahydromethanopterin. L-Serine + 5,6,7,8-Tetrahydromethanopterin <=> 5,10-Methylenetetrahydromethanopterin + Glycine + H2O (R09099, EC 2.1.2.1). Catalysed by glycine hydroxymethyltransferase: glya.
* 2-Phospho-D-glycerate <=> 3-Phospho-D-glycerate (R01518, EC 5.4.2.11). Catalysed by 2,3-bisphosphoglycerate-dependent phosphoglycerate mutase: gpma (BUMPUSDA_CDS00292).

The pathway described above: Methane metabolism - Buchnera aphidicola USDA (Myzus persicae)
KEGG pathway bapu00680
Class: Metabolism > Energy metabolism
